Cardiolipin Biosynthesis CL(10:0/10:0/20:1(11Z)/26:0) (PW003642)

Organism: Saccharomyces cerevisiae S288C
Source: YMDB

Proteins:
Probable 1-acyl-sn-glycerol-3-phosphate acyltransferase (SLC1, YDL052C, P33333); Glycerol-3-phosphate O-acyltransferase 1 (GPT1, YBL011W, P32784); Glycerol-3-phosphate O-acyltransferase 2 (GPT2, YKR067W, P36148); Lysophospholipid acyltransferase (ALE1, YOR175C, Q08548); CDP-diacylglycerol--glycerol-3-phosphate 3-phosphatidyltransferase (PGS1, YCL004W, P25578); Phosphatidate cytidylyltransferase (CDS1, YBR029C, P38221); Cardiolipin synthase (CRD1, YDL142C, Q07560); Lipase 5 (TGL5, YOR081C, Q12043); Lipase 4 (TGL4, YKR089C, P36165); Phosphatidylglycerophosphatase GEP4, mitochondrial (GEP4, YHR100C, P38812); Taz1p (N1NWI7); Cld1p (N1P9W4); Mitochondrial distribution and morphology protein 35 (MDM35, YKL053C-A, O60200); Mitochondrial distribution and morphology protein 10 (MDM10, YAL010C, P18409); Maintenance of mitochondrial morphology protein 1 (MMM1, YLL006W, P41800); Mitochondrial distribution and morphology protein 34 (MDM34, YGL219C, P53083); Phosphatidate cytidylyltransferase, mitochondrial (TAM41, YGR046W, P53230); Protein UPS1, mitochondrial (UPS1, YLR193C, Q05776); Lysophosphatidic acid:oleoyl-CoA acyltransferase 1 (LOA1, YPR139C, Q06508); Mitochondrial distribution and morphology protein 12 (MDM12, YOL009C, Q92328)

Metabolites:
Coenzyme A; Glycerol 3-phosphate; Pyrophosphate; LPA(16:0/0:0); Cytidine triphosphate; Palmityl-CoA; Dihydroxyacetone phosphate; Cytidine monophosphate; NADPH; NADP; hexadec-2-enoyl-CoA; palmitoyl-CoA; hydron; water; phosphate; PA(16:0/16:1(9Z)); CL(10:0/10:0/20:1(11Z)/26:0); 1-MLCL(0:0/16:0/16:0/16:0); 2-MLCL(10:0/10:0/20:1(11Z)/0:0); CDP-DG(10:0/10:0); CDP-DG(20:1(11Z)/26:0); PA(10:0/10:0); Glycerone phosphate; PG(10:0/10:0); PGP(10:0/10:0)

Reactions of these enzymes among the pathway's metabolites:
1. PA(10:0/10:0) + Hydrogen Ion + Cytidine triphosphate => Pyrophosphate + CDP-DG(10:0/10:0); enzyme: Phosphatidate cytidylyltransferase (CDS1), Phosphatidate cytidylyltransferase, mitochondrial (TAM41)
2. CDP-DG(10:0/10:0) + Glycerol 3-phosphate => PGP(10:0/10:0) + hydron + Cytidine monophosphate; enzyme: CDP-diacylglycerol--glycerol-3-phosphate 3-phosphatidyltransferase (PGS1)
3. PGP(10:0/10:0) + water => phosphate + PG(10:0/10:0); enzyme: Phosphatidylglycerophosphatase GEP4, mitochondrial (GEP4)
4. PG(10:0/10:0) + CDP-DG(20:1(11Z)/26:0) => Cytidine monophosphate + Hydrogen Ion + CL(10:0/10:0/20:1(11Z)/26:0); enzyme: Cardiolipin synthase (CRD1)
5. CL(10:0/10:0/20:1(11Z)/26:0) => 1-MLCL(0:0/16:0/16:0/16:0); enzyme: Cld1p (N1P9W4)
6. 2-MLCL(10:0/10:0/20:1(11Z)/0:0) => CL(10:0/10:0/20:1(11Z)/26:0); enzyme: Taz1p (N1NWI7)